One subsystem of bin76.mdl (vicru93/Community-scale-metabolic-modelling-in-AD), a genome-scale metabolic model of an organism or community that the file does not name: 14 reactions and 14 genes.
The model file names no subsystems; reactions are grouped by the subsystem or pathway that their identifiers have in BiGG, VMH, KEGG or MetaCyc, so a group may be only a fragment of its pathway.

1. L-Arginine iminohydrolase, EC 3.5.3.6
   H2O + L-Arginine => NH3 + Citrulline  (cytosol)
   Genes: bin76.fa_assembly.RAST.CDS.1511 and bin76.fa_assembly.RAST.CDS.1511_mRNA
   Rhea 19600; KEGG R00552; MetaNetX MNXR141840, MNXR95941

2. N-acetyl-L-glutamate-5-semialdehyde:NADP+ 5-oxidoreductase (phosphrylating), EC 1.2.1.38
   NADPH + H+ + n-acetylglutamyl-phosphate => NADP + Phosphate + 2-Acetamido-5-oxopentanoate  (cytosol)
   Genes: bin76.fa_assembly.RAST.CDS.1083_mRNA and bin76.fa_assembly.RAST.CDS.1083
   Rhea 21591; KEGG R03443; MetaNetX MNXR95530

3. Agmatine iminohydrolase, EC 3.5.3.12
   H2O + Agmatine => NH3 + N-Carbamoylputrescine  (cytosol)
   Genes: bin76.fa_assembly.RAST.CDS.805 and bin76.fa_assembly.RAST.CDS.1639 and bin76.fa_assembly.RAST.CDS.805_mRNA and bin76.fa_assembly.RAST.CDS.1639_mRNA
   Rhea 18040; KEGG R01416; MetaNetX MNXR95529

4. N-Carbamoylputrescine amidohydrolase, EC 3.5.1.53
   H2O + 2 H+ + N-Carbamoylputrescine => CO2 + NH3 + Putrescine  (cytosol)
   Genes: bin76.fa_assembly.RAST.CDS.1640_mRNA and bin76.fa_assembly.RAST.CDS.1640
   Rhea 22287, 22285; KEGG R01152; MetaNetX MNXR96800

5. carboxyspermidine carboxy-lyase (spermidine-forming), EC 4.1.1.96, 4.1.1.-
   H+ + (2S)-2-amino-5-[(3-aminopropyl)amino]pentanoate => CO2 + Spermidine  (cytosol)
   Genes: bin76.fa_assembly.RAST.CDS.1210 and bin76.fa_assembly.RAST.CDS.1210_mRNA
   Rhea 34102, 34096; KEGG R09081; MetaNetX MNXR96935

6. rxn05129
   Phosphocreatine => Phosphate + Creatinine  (cytosol)
   KEGG R07420; MetaNetX MNXR111061

7. L-Glutamate 5-semialdehyde:NAD+ oxidoreductase, EC 1.2.1.88, 1.5.1.12
   H2O + NAD + L-Glutamate5-semialdehyde => NADH + L-Glutamate + 2 H+  (cytosol)
   Genes: (bin76.fa_assembly.RAST.CDS.1670_mRNA and bin76.fa_assembly.RAST.CDS.1670) or bin76.fa_assembly.RAST.CDS.1670
   Rhea 30236, 30238; KEGG R00245; MetaNetX MNXR103352

8. ATP:L-glutamate 5-phosphotransferase, EC 2.7.2.11
   ATP + L-Glutamate => L-Glutamyl 5-phosphate + ADP  (cytosol)
   Rhea 14878, 14880; KEGG R00239; MetaNetX MNXR100277

9. L-glutamate-5-semialdehyde:NADP+ 5-oxidoreductase (phosphorylating), EC 1.2.1.41
   NADPH + H+ + L-Glutamyl 5-phosphate => NADP + Phosphate + L-Glutamate5-semialdehyde  (cytosol)
   Rhea 19544, 19543; KEGG R03313; MetaNetX MNXR99896

10. L-glutamate 5-semialdehyde dehydratase (spontaneous)
   L-Glutamate5-semialdehyde => H2O + H+ + 1-Pyrroline-5-carboxylate  (cytosol)
   Rhea 28237; KEGG R03314; MetaNetX MNXR139188, MNXR99897

11. L-Proline:NAD+ 5-oxidoreductase, EC 1.5.1.2
   NADH + 2 H+ + 1-Pyrroline-5-carboxylate => NAD + L-Proline  (cytosol)
   Rhea 14108; KEGG R01248; MetaNetX MNXR139029, MNXR102303

12. L-Ornithine:2-oxo-acid aminotransferase, EC 2.6.1.13
   L-Glutamate + L-Glutamate5-semialdehyde => 2-Oxoglutarate + Ornithine  (cytosol)
   Rhea 25163; KEGG R00667; MetaNetX MNXR102220

13. L-ornithine carboxy-lyase (putrescine-forming), EC 4.1.1.17
   Ornithine + H+ => CO2 + Putrescine  (cytosol)
   Rhea 22965, 22967; KEGG R00670; MetaNetX MNXR102209

14. Carbamoyl-phosphate:L-ornithine carbamoyltransferase, EC 2.1.3.3
   Ornithine + Carbamoylphosphate => Phosphate + H+ + Citrulline  (cytosol)
   Rhea 19516; KEGG R01398; MetaNetX MNXR102137, MNXR141874

Subsystem: Arginine and proline metabolism